AGORA 1.03 Neisseria flavescens SK114: Fatty acid synthesis
Organism: Neisseria flavescens SK114
109 reactions and 6 genes.

1. enoyl-[acyl-carrier-protein] reductase (NADH) (n-C10:0) (EAR100x), EC 2.3.1.-
   proton + Nicotinamide adenine dinucleotide - reduced + trans-Dec-2-enoyl-[acyl-carrier protein] => Decanoyl-ACP (n-C10:0ACP) + Nicotinamide adenine dinucleotide  (cytosol)
   Genes: g.2606.peg.1551

2. 3-oxoacyl-[acyl-carrier-protein] synthase (n-C12:0) (3OAS120), EC 2.3.1.86
   Decanoyl-ACP (n-C10:0ACP) + proton + Malonyl-[acyl-carrier protein] => 3-Oxododecanoyl-[acyl-carrier protein] + acyl carrier protein + carbon dioxide  (cytosol)
   Genes: g.2606.peg.1049 and g.2606.peg.1077

3. 3-oxoacyl-[acyl-carrier-protein] reductase (n-C12:0) (3OAR120), EC 1.1.1.100, 2.3.1.-, 2.3.1.85
   3-Oxododecanoyl-[acyl-carrier protein] + proton + Nicotinamide adenine dinucleotide phosphate - reduced <=> (R)-3-Hydroxydodecanoyl-[acyl-carrier protein] + Nicotinamide adenine dinucleotide phosphate  (cytosol)
   Genes: g.2606.peg.1492

4. acyl-[acyl-carrier-protein] synthetase  (n-C18:0) (AACPS6), EC 6.2.1.20
   acyl carrier protein + ATP + octadecanoate (n-C18:0) => AMP + Octadecanoyl-ACP (n-C18:0ACP) + Diphosphate  (cytosol)

5. acyl-[acyl-carrier-protein] synthetase  (n-C12:0) (AACPS7), EC 6.2.1.
   acyl carrier protein + ATP + laurate => AMP + Dodecanoyl-ACP (n-C12:0ACP) + Diphosphate  (cytosol)

6. 3-oxoacyl-[acyl-carrier-protein] synthase (n-C14:0) (3OAS140), EC 2.3.1.86
   Dodecanoyl-ACP (n-C12:0ACP) + proton + Malonyl-[acyl-carrier protein] => 3-Oxotetradecanoyl-[acyl-carrier protein] + acyl carrier protein + carbon dioxide  (cytosol)
   Genes: g.2606.peg.1077 and g.2606.peg.1049

7. 3-oxoacyl-[acyl-carrier-protein] reductase (n-C14:0) (3OAR140), EC 1.1.1.100, 2.3.1.-, 2.3.1.85
   3-Oxotetradecanoyl-[acyl-carrier protein] + proton + Nicotinamide adenine dinucleotide phosphate - reduced <=> (R)-3-Hydroxytetradecanoyl-[acyl-carrier protein] + Nicotinamide adenine dinucleotide phosphate  (cytosol)
   Genes: g.2606.peg.1492

8. Fatty-acyl-ACP synthase (n-C14:0ACP), reversed (FAS140ACPrev)
   acyl carrier protein + carbon dioxide + Water + Myristoyl-ACP (n-C14:0ACP) + 2 Nicotinamide adenine dinucleotide phosphate => Dodecanoyl-ACP (n-C12:0ACP) + 3 proton + Malonyl-[acyl-carrier protein] + 2 Nicotinamide adenine dinucleotide phosphate - reduced  (cytosol)
   Genes: unknown gene

9. 3-oxoacyl-[acyl-carrier-protein] synthase (n-C10:0) (3OAS100), EC 2.3.1.86
   proton + Malonyl-[acyl-carrier protein] + Octanoyl-ACP (n-C8:0ACP) => 3-Oxodecanoyl-[acyl-carrier protein] + acyl carrier protein + carbon dioxide  (cytosol)
   Genes: g.2606.peg.1077 and g.2606.peg.1049

10. 3-oxoacyl-[acyl-carrier-protein] reductase (n-C10:0) (3OAR100), EC 1.1.1.100, 2.3.1.-, 2.3.1.85
   3-Oxodecanoyl-[acyl-carrier protein] + proton + Nicotinamide adenine dinucleotide phosphate - reduced <=> (R)-3-Hydroxydecanoyl-[acyl-carrier protein] + Nicotinamide adenine dinucleotide phosphate  (cytosol)
   Genes: g.2606.peg.1492

11. 10-methyl-undecanoyl-ACPmalonyl-[acyl-carrier-protein] C-acyltransferase (decarboxylating) (3OAS10M11)
   10-methyl-undecanoyl-ACP + proton + Malonyl-[acyl-carrier protein] => 12-methyl-3-oxo-tridecanoyl-ACP + acyl carrier protein + carbon dioxide  (cytosol)
   Genes: g.2606.peg.1077 and g.2606.peg.1049

12. 12-methyl-3-oxo-tridecanoyl-ACPNADP+ oxidoreductase (3OAR12M13)
   12-methyl-3-oxo-tridecanoyl-ACP + proton + Nicotinamide adenine dinucleotide phosphate - reduced <=> 12-methyl-3-hydroxy-tridecanoyl-ACP + Nicotinamide adenine dinucleotide phosphate  (cytosol)
   Genes: g.2606.peg.1492

13. 10-methyl-dodecanoyl-ACPmalonyl-[acyl-carrier-protein] C-acyltransferase (decarboxylating) (3OAS10M12)
   10-methyl-dodecanoyl-ACP + proton + Malonyl-[acyl-carrier protein] => 12-methyl-3-oxo-tetra-decanoyl-ACP + acyl carrier protein + carbon dioxide  (cytosol)
   Genes: g.2606.peg.1049 and g.2606.peg.1077

14. 12-methyl-3-oxo-tetra-decanoyl-ACPNADP+ oxidoreductase (3OAR12M14)
   12-methyl-3-oxo-tetra-decanoyl-ACP + proton + Nicotinamide adenine dinucleotide phosphate - reduced <=> 12-methyl-3-hydroxy-tetra-decanoyl-ACP + Nicotinamide adenine dinucleotide phosphate  (cytosol)
   Genes: g.2606.peg.1492

15. 12-methyl-3-hydroxy-tetra-decanoyl-ACP hydro-lyase (3HAD12M14)
   12-methyl-3-hydroxy-tetra-decanoyl-ACP => 12-methyl-trans-tetra-dec-2-enoyl-ACP + Water  (cytosol)
   Genes: unknown gene

16. 12-methyl-trans-tetra-dec-2-enoyl-ACPNAD+ oxidoreductase (A-specific) (EAR12M14x)
   12-methyl-trans-tetra-dec-2-enoyl-ACP + proton + Nicotinamide adenine dinucleotide - reduced => 12-methyl-tetra-decanoyl-ACP + Nicotinamide adenine dinucleotide  (cytosol)
   Genes: g.2606.peg.1551

17. 12-methyl-tetra-decanoyl-ACPmalonyl-[acyl-carrier-protein] C-acyltransferase (decarboxylating) (3OAS12M14)
   12-methyl-tetra-decanoyl-ACP + proton + Malonyl-[acyl-carrier protein] => 14-methyl-3-oxo-hexa-decanoyl-ACP + acyl carrier protein + carbon dioxide  (cytosol)
   Genes: g.2606.peg.1077 and g.2606.peg.1049

18. 14-methyl-3-oxo-hexa-decanoyl-ACPNADP+ oxidoreductase (3OAR14M16)
   14-methyl-3-oxo-hexa-decanoyl-ACP + proton + Nicotinamide adenine dinucleotide phosphate - reduced <=> 14-methyl-3-hydroxy-hexa-decanoyl-ACP + Nicotinamide adenine dinucleotide phosphate  (cytosol)
   Genes: g.2606.peg.1492

19. 14-methyl-3-hydroxy-hexa-decanoyl-ACP hydro-lyase (3HAD14M16)
   14-methyl-3-hydroxy-hexa-decanoyl-ACP => 14-methyl-trans-hexa-dec-2-enoyl-ACP + Water  (cytosol)
   Genes: unknown gene

20. 14-methyl-trans-hexa-dec-2-enoyl-ACPNAD+ oxidoreductase (A-specific) (EAR14M16x)
   14-methyl-trans-hexa-dec-2-enoyl-ACP + proton + Nicotinamide adenine dinucleotide - reduced => 14-methyl-hexa-decanoyl-ACP + Nicotinamide adenine dinucleotide  (cytosol)
   Genes: g.2606.peg.1551

21. 11-methyl-dodecanoyl-ACPmalonyl-[acyl-carrier-protein] C-acyltransferase (decarboxylating) (3OAS11M12)
   11-methyl-dodecanoyl-ACP + proton + Malonyl-[acyl-carrier protein] => 13-methyl-3-oxo-tetra-decanoyl-ACP + acyl carrier protein + carbon dioxide  (cytosol)
   Genes: g.2606.peg.1049 and g.2606.peg.1077

22. 13-methyl-3-oxo-tetra-decanoyl-ACPNADP+ oxidoreductase (3OAR13M14)
   13-methyl-3-oxo-tetra-decanoyl-ACP + proton + Nicotinamide adenine dinucleotide phosphate - reduced <=> 13-methyl-3-hydroxy-tetra-decanoyl-ACP + Nicotinamide adenine dinucleotide phosphate  (cytosol)
   Genes: g.2606.peg.1492

23. 13-methyl-3-hydroxy-tetra-decanoyl-ACP hydro-lyase (3HAD13M14)
   13-methyl-3-hydroxy-tetra-decanoyl-ACP => 13-methyl-trans-tetra-dec-2-enoyl-ACP + Water  (cytosol)
   Genes: unknown gene

24. 13-methyl-trans-tetra-dec-2-enoyl-ACPNAD+ oxidoreductase (A-specific) (EAR13M14x)
   13-methyl-trans-tetra-dec-2-enoyl-ACP + proton + Nicotinamide adenine dinucleotide - reduced => 13-methyl-tetra-decanoyl-ACP + Nicotinamide adenine dinucleotide  (cytosol)
   Genes: g.2606.peg.1551

25. 13-methyl-tetra-decanoyl-ACPmalonyl-[acyl-carrier-protein] C-acyltransferase (decarboxylating) (3OAS13M14)
   13-methyl-tetra-decanoyl-ACP + proton + Malonyl-[acyl-carrier protein] => 15-methyl-3-oxo-hexa-decanoyl-ACP + acyl carrier protein + carbon dioxide  (cytosol)
   Genes: g.2606.peg.1077 and g.2606.peg.1049

26. 15-methyl-3-oxo-hexa-decanoyl-ACPNADP+ oxidoreductase (3OAR15M16)
   15-methyl-3-oxo-hexa-decanoyl-ACP + proton + Nicotinamide adenine dinucleotide phosphate - reduced <=> 15-methyl-3-hydroxy-hexa-decanoyl-ACP + Nicotinamide adenine dinucleotide phosphate  (cytosol)
   Genes: g.2606.peg.1492

27. 15-methyl-3-hydroxy-hexa-decanoyl-ACP hydro-lyase (3HAD15M16)
   15-methyl-3-hydroxy-hexa-decanoyl-ACP => 15-methyl-trans-hexa-dec-2-enoyl-ACP + Water  (cytosol)
   Genes: unknown gene

28. 15-methyl-trans-hexa-dec-2-enoyl-ACPNAD+ oxidoreductase (A-specific) (EAR15M16x)
   15-methyl-trans-hexa-dec-2-enoyl-ACP + proton + Nicotinamide adenine dinucleotide - reduced => 15-methyl-hexa-decanoyl-ACP + Nicotinamide adenine dinucleotide  (cytosol)
   Genes: g.2606.peg.1551

29. 12-methyl-tridecanoyl-ACPmalonyl-[acyl-carrier-protein] C-acyltransferase (decarboxylating) (3OAS12M13)
   12-methyl-tridecanoyl-ACP + proton + Malonyl-[acyl-carrier protein] => 14-methyl-3-oxo-pentadecanoyl-ACP + acyl carrier protein + carbon dioxide  (cytosol)
   Genes: g.2606.peg.1049 and g.2606.peg.1077

30. 14-methyl-3-oxo-pentadecanoyl-ACPNADP+ oxidoreductase (3OAR14M15)
   14-methyl-3-oxo-pentadecanoyl-ACP + proton + Nicotinamide adenine dinucleotide phosphate - reduced <=> 14-methyl-3-hydroxy-pentadecanoyl-ACP + Nicotinamide adenine dinucleotide phosphate  (cytosol)
   Genes: g.2606.peg.1492

31. 3-oxoacyl-[acyl-carrier-protein] synthase (n-C16:0) (3OAS160), EC 2.3.1.86
   proton + Malonyl-[acyl-carrier protein] + Myristoyl-ACP (n-C14:0ACP) => 3-Oxohexadecanoyl-[acyl-carrier protein] + acyl carrier protein + carbon dioxide  (cytosol)
   Genes: g.2606.peg.1077 and g.2606.peg.1049

32. 3-oxoacyl-[acyl-carrier-protein] reductase (n-C16:0) (3OAR160), EC 1.1.1.100, 2.3.1.-, 2.3.1.85
   3-Oxohexadecanoyl-[acyl-carrier protein] + proton + Nicotinamide adenine dinucleotide phosphate - reduced <=> R-3-hydroxypalmitoyl-[acyl-carrier protein] + Nicotinamide adenine dinucleotide phosphate  (cytosol)
   Genes: g.2606.peg.1492

33. 3-oxoacyl-[acyl-carrier-protein] synthase (n-C18:0) (3OAS180), EC 2.3.1.41
   proton + Malonyl-[acyl-carrier protein] + Palmitoyl-ACP (n-C16:0ACP) => 3-Oxooctadecanoyl-[acyl-carrier protein] + acyl carrier protein + carbon dioxide  (cytosol)
   Genes: g.2606.peg.1077 and g.2606.peg.1049

34. 3-oxoacyl-[acyl-carrier-protein] reductase (n-C18:0) (3OAR180), EC 1.1.1.100
   3-Oxooctadecanoyl-[acyl-carrier protein] + proton + Nicotinamide adenine dinucleotide phosphate - reduced <=> (R)-3-Hydroxyoctadecanoyl-[acyl-carrier protein] + Nicotinamide adenine dinucleotide phosphate  (cytosol)
   Genes: g.2606.peg.1492

35. 2-methylpropionyl-ACPmalonyl-[acyl-carrier-protein] C-acyltransferase (decarboxylating) (3OAS2M3)
   2-methylpropionyl-ACP,isobutyryl-ACP + proton + Malonyl-[acyl-carrier protein] => 4-methyl-3-oxo-pentanoyl-ACP + acyl carrier protein + carbon dioxide  (cytosol)
   Genes: g.2606.peg.1049 and g.2606.peg.1077

36. 4-methyl-3-oxo-pentanoyl-ACPNADP+ oxidoreductase (3OAR4M5)
   4-methyl-3-oxo-pentanoyl-ACP + proton + Nicotinamide adenine dinucleotide phosphate - reduced <=> 4-methyl-3-hydroxy-pentanoyl-ACP + Nicotinamide adenine dinucleotide phosphate  (cytosol)
   Genes: g.2606.peg.1492

37. 3-methylbutanoyl-ACPmalonyl-[acyl-carrier-protein] C-acyltransferase (decarboxylating) (3OAS3M4)
   3-methylbutanoyl-ACP,isovaleryl-ACP + proton + Malonyl-[acyl-carrier protein] => 5-methyl-3-oxo-hexanoyl-ACP + acyl carrier protein + carbon dioxide  (cytosol)
   Genes: g.2606.peg.1077 and g.2606.peg.1049

38. 5-methyl-3-oxo-hexanoyl-ACPNADP+ oxidoreductase (3OAR5M6)
   5-methyl-3-oxo-hexanoyl-ACP + proton + Nicotinamide adenine dinucleotide phosphate - reduced <=> 5-methyl-3-hydroxy-hexanoyl-ACP + Nicotinamide adenine dinucleotide phosphate  (cytosol)
   Genes: g.2606.peg.1492

39. 5-methyl-3-hydroxy-hexanoyl-ACP hydro-lyase (3HAD5M6)
   5-methyl-3-hydroxy-hexanoyl-ACP => 5-methyl-trans-hex-2-enoyl-ACP + Water  (cytosol)
   Genes: unknown gene

40. 5-methyl-trans-hex-2-enoyl-ACPNAD+ oxidoreductase (A-specific) (EAR5M6x)
   5-methyl-trans-hex-2-enoyl-ACP + proton + Nicotinamide adenine dinucleotide - reduced => 5-methyl-hexanoyl-ACP + Nicotinamide adenine dinucleotide  (cytosol)
   Genes: g.2606.peg.1551

41. 5-methyl-hexanoyl-ACPmalonyl-[acyl-carrier-protein] C-acyltransferase (decarboxylating) (3OAS5M6)
   5-methyl-hexanoyl-ACP + proton + Malonyl-[acyl-carrier protein] => 7-methyl-3-oxo-octanoyl-ACP + acyl carrier protein + carbon dioxide  (cytosol)
   Genes: g.2606.peg.1077 and g.2606.peg.1049

42. 7-methyl-3-oxo-octanoyl-ACPNADP+ oxidoreductase (3OAR7M8)
   7-methyl-3-oxo-octanoyl-ACP + proton + Nicotinamide adenine dinucleotide phosphate - reduced <=> 7-methyl-3-hydroxy-octanoyl-ACP + Nicotinamide adenine dinucleotide phosphate  (cytosol)
   Genes: g.2606.peg.1492

43. 7-methyl-3-hydroxy-octanoyl-ACP hydro-lyase (3HAD7M8)
   7-methyl-3-hydroxy-octanoyl-ACP => 7-methyl-trans-oct-2-enoyl-ACP + Water  (cytosol)
   Genes: unknown gene

44. 7-methyl-trans-oct-2-enoyl-ACPNAD+ oxidoreductase (A-specific) (EAR7M8x)
   7-methyl-trans-oct-2-enoyl-ACP + proton + Nicotinamide adenine dinucleotide - reduced => 7-methyl-octanoyl-ACP + Nicotinamide adenine dinucleotide  (cytosol)
   Genes: g.2606.peg.1551

45. 7-methyl-octanoyl-ACPmalonyl-[acyl-carrier-protein] C-acyltransferase (decarboxylating) (3OAS7M8)
   7-methyl-octanoyl-ACP + proton + Malonyl-[acyl-carrier protein] => 9-methyl-3-oxo-decanoyl-ACP + acyl carrier protein + carbon dioxide  (cytosol)
   Genes: g.2606.peg.1049 and g.2606.peg.1077

46. 9-methyl-3-oxo-decanoyl-ACPNADP+ oxidoreductase (3OAR9M10)
   9-methyl-3-oxo-decanoyl-ACP + proton + Nicotinamide adenine dinucleotide phosphate - reduced <=> 9-methyl-3-hydroxy-decanoyl-ACP + Nicotinamide adenine dinucleotide phosphate  (cytosol)
   Genes: g.2606.peg.1492

47. 9-methyl-3-hydroxy-decanoyl-ACP hydro-lyase (3HAD9M10)
   9-methyl-3-hydroxy-decanoyl-ACP => 9-methyl-trans-dec-2-enoyl-ACP + Water  (cytosol)
   Genes: unknown gene

48. 9-methyl-trans-dec-2-enoyl-ACPNAD+ oxidoreductase (A-specific) (EAR9M10x)
   9-methyl-trans-dec-2-enoyl-ACP + proton + Nicotinamide adenine dinucleotide - reduced => 9-methyl-decanoyl-ACP + Nicotinamide adenine dinucleotide  (cytosol)
   Genes: g.2606.peg.1551

49. 9-methyl-decanoyl-ACPmalonyl-[acyl-carrier-protein] C-acyltransferase (decarboxylating) (3OAS9M10)
   9-methyl-decanoyl-ACP + proton + Malonyl-[acyl-carrier protein] => 11-methyl-3-oxo-dodecanoyl-ACP + acyl carrier protein + carbon dioxide  (cytosol)
   Genes: g.2606.peg.1049 and g.2606.peg.1077

50. 11-methyl-3-oxo-dodecanoyl-ACPNADP+ oxidoreductase (3OAR11M12)
   11-methyl-3-oxo-dodecanoyl-ACP + proton + Nicotinamide adenine dinucleotide phosphate - reduced <=> 11-methyl-3-hydroxy-dodecanoyl-ACP + Nicotinamide adenine dinucleotide phosphate  (cytosol)
   Genes: g.2606.peg.1492

51. 11-methyl-3-hydroxy-dodecanoyl-ACP hydro-lyase (3HAD11M12)
   11-methyl-3-hydroxy-dodecanoyl-ACP => 11-methyl-trans-dodec-2-enoyl-ACP + Water  (cytosol)
   Genes: unknown gene

52. 11-methyl-trans-dodec-2-enoyl-ACPNAD+ oxidoreductase (A-specific) (EAR11M12x)
   11-methyl-trans-dodec-2-enoyl-ACP + proton + Nicotinamide adenine dinucleotide - reduced => 11-methyl-dodecanoyl-ACP + Nicotinamide adenine dinucleotide  (cytosol)
   Genes: g.2606.peg.1551

53. 4-methyl-3-oxo-hexanoyl-ACPmalonyl-[acyl-carrier-protein] C-acyltransferase (decarboxylating) (3OAS4M3O6)
   2-methylbutanoyl-ACP,2-methylbutyryl-ACP + proton + Malonyl-[acyl-carrier protein] => 4-methyl-3-oxo-hexanoyl-ACP + acyl carrier protein + carbon dioxide  (cytosol)
   Genes: g.2606.peg.1049 and g.2606.peg.1077

54. 4-methyl-3-oxo-hexanoyl-ACPNADP+ oxidoreductase (3OAR4M6)
   4-methyl-3-oxo-hexanoyl-ACP + proton + Nicotinamide adenine dinucleotide phosphate - reduced <=> 4-methyl-3-hydroxy-hexanoyl-ACP + Nicotinamide adenine dinucleotide phosphate  (cytosol)
   Genes: g.2606.peg.1492

55. 4-methyl-3-hydroxy-hexanoyl-ACP hydro-lyase (3HAD4M6)
   4-methyl-3-hydroxy-hexanoyl-ACP => 4-methyl-trans-hex-2-enoyl-ACP + Water  (cytosol)
   Genes: unknown gene

56. 4-methyl-trans-hex-2-enoyl-ACPNAD+ oxidoreductase (A-specific) (EAR4M6x)
   4-methyl-trans-hex-2-enoyl-ACP + proton + Nicotinamide adenine dinucleotide - reduced => 4-methyl-hexanoyl-ACP + Nicotinamide adenine dinucleotide  (cytosol)
   Genes: g.2606.peg.1551

57. 4-methyl-hexanoyl-ACPmalonyl-[acyl-carrier-protein] C-acyltransferase (decarboxylating) (3OAS4M6)
   4-methyl-hexanoyl-ACP + proton + Malonyl-[acyl-carrier protein] => 6-methyl-3-oxo-octanoyl-ACP + acyl carrier protein + carbon dioxide  (cytosol)
   Genes: g.2606.peg.1049 and g.2606.peg.1077

58. 6-methyl-3-oxo-octanoyl-ACPNADP+ oxidoreductase (3OAR6M8)
   6-methyl-3-oxo-octanoyl-ACP + proton + Nicotinamide adenine dinucleotide phosphate - reduced <=> 6-methyl-3-hydroxy-octanoyl-ACP + Nicotinamide adenine dinucleotide phosphate  (cytosol)
   Genes: g.2606.peg.1492

59. 6-methyl-3-hydroxy-octanoyl-ACP hydro-lyase (3HAD6M8)
   6-methyl-3-hydroxy-octanoyl-ACP => 6-methyl-trans-oct-2-enoyl-ACP + Water  (cytosol)
   Genes: unknown gene

60. 6-methyl-trans-oct-2-enoyl-ACPNAD+ oxidoreductase (A-specific) (EAR6M8x)
   6-methyl-trans-oct-2-enoyl-ACP + proton + Nicotinamide adenine dinucleotide - reduced => 6-methyl-octanoyl-ACP + Nicotinamide adenine dinucleotide  (cytosol)
   Genes: g.2606.peg.1551

61. 6-methyl-octanoyl-ACPmalonyl-[acyl-carrier-protein] C-acyltransferase (decarboxylating) (3OAS6M8)
   6-methyl-octanoyl-ACP + proton + Malonyl-[acyl-carrier protein] => 8-methyl-3-oxo-decanoyl-ACP + acyl carrier protein + carbon dioxide  (cytosol)
   Genes: g.2606.peg.1049 and g.2606.peg.1077

62. 8-methyl-3-oxo-decanoyl-ACPNADP+ oxidoreductase (3OAR8M10)
   8-methyl-3-oxo-decanoyl-ACP + proton + Nicotinamide adenine dinucleotide phosphate - reduced <=> 8-methyl-3-hydroxy-decanoyl-ACP + Nicotinamide adenine dinucleotide phosphate  (cytosol)
   Genes: g.2606.peg.1492

63. 8-methyl-3-hydroxy-decanoyl-ACP hydro-lyase (3HAD8M10)
   8-methyl-3-hydroxy-decanoyl-ACP => 8-methyl-trans-dec-2-enoyl-ACP + Water  (cytosol)
   Genes: unknown gene

64. 8-methyl-trans-dec-2-enoyl-ACPNAD+ oxidoreductase (A-specific) (EAR8M10x)
   8-methyl-trans-dec-2-enoyl-ACP + proton + Nicotinamide adenine dinucleotide - reduced => 8-methyl-decanoyl-ACP + Nicotinamide adenine dinucleotide  (cytosol)
   Genes: g.2606.peg.1551

65. 8-methyl-decanoyl-ACPmalonyl-[acyl-carrier-protein] C-acyltransferase (decarboxylating) (3OAS8M10)
   8-methyl-decanoyl-ACP + proton + Malonyl-[acyl-carrier protein] => 10-methyl-3-oxo-dodecanoyl-ACP + acyl carrier protein + carbon dioxide  (cytosol)
   Genes: g.2606.peg.1077 and g.2606.peg.1049

66. 10-methyl-3-oxo-dodecanoyl-ACPNADP+ oxidoreductase (3OAR10M12)
   10-methyl-3-oxo-dodecanoyl-ACP + proton + Nicotinamide adenine dinucleotide phosphate - reduced <=> 10-methyl-3-hydroxy-dodecanoyl-ACP + Nicotinamide adenine dinucleotide phosphate  (cytosol)
   Genes: g.2606.peg.1492

67. 10-methyl-3-hydroxy-dodecanoyl-ACP hydro-lyase (3HAD10M12)
   10-methyl-3-hydroxy-dodecanoyl-ACP => 10-methyl-trans-dodec-2-enoyl-ACP + Water  (cytosol)
   Genes: unknown gene

68. 10-methyl-trans-dodec-2-enoyl-ACPNAD+ oxidoreductase (A-specific) (EAR10M12x)
   10-methyl-trans-dodec-2-enoyl-ACP + proton + Nicotinamide adenine dinucleotide - reduced => 10-methyl-dodecanoyl-ACP + Nicotinamide adenine dinucleotide  (cytosol)
   Genes: g.2606.peg.1551

69. 4-methyl-pentanoyl-ACPmalonyl-[acyl-carrier-protein] C-acyltransferase (decarboxylating) (3OAS4M5)
   4-methyl-pentanoyl-ACP + proton + Malonyl-[acyl-carrier protein] => 6-methyl-3-oxo-heptanoyl-ACP + acyl carrier protein + carbon dioxide  (cytosol)
   Genes: g.2606.peg.1049 and g.2606.peg.1077

70. 6-methyl-3-oxo-heptanoyl-ACPNADP+ oxidoreductase (3OAR6M7)
   6-methyl-3-oxo-heptanoyl-ACP + proton + Nicotinamide adenine dinucleotide phosphate - reduced <=> 6-methyl-3-hydroxy-heptanoyl-ACP + Nicotinamide adenine dinucleotide phosphate  (cytosol)
   Genes: g.2606.peg.1492

71. 3-oxoacyl-[acyl-carrier-protein] synthase (n-C6:0) (3OAS60), EC 2.3.1.86
   Butyryl-ACP (n-C4:0ACP) + proton + Malonyl-[acyl-carrier protein] => 3-Oxohexanoyl-[acyl-carrier protein] + acyl carrier protein + carbon dioxide  (cytosol)
   Genes: g.2606.peg.1077 and g.2606.peg.1049

72. 3-oxoacyl-[acyl-carrier-protein] reductase (n-C6:0) (3OAR60), EC 1.1.1.100, 2.3.1.-, 2.3.1.85
   3-Oxohexanoyl-[acyl-carrier protein] + proton + Nicotinamide adenine dinucleotide phosphate - reduced <=> (R)-3-Hydroxyhexanoyl-[acyl-carrier protein] + Nicotinamide adenine dinucleotide phosphate  (cytosol)
   Genes: g.2606.peg.1492

73. 6-methyl-heptanoyl-ACPmalonyl-[acyl-carrier-protein] C-acyltransferase (decarboxylating) (3OAS6M7)
   6-methyl-heptanoyl-ACP + proton + Malonyl-[acyl-carrier protein] => 8-methyl-3-oxo-nonanoyl-ACP + acyl carrier protein + carbon dioxide  (cytosol)
   Genes: g.2606.peg.1077 and g.2606.peg.1049

74. 8-methyl-3-oxo-nonanoyl-ACPNADP+ oxidoreductase (3OAR8M9)
   8-methyl-3-oxo-nonanoyl-ACP + proton + Nicotinamide adenine dinucleotide phosphate - reduced <=> 8-methyl-3-hydroxy-nonanoyl-ACP + Nicotinamide adenine dinucleotide phosphate  (cytosol)
   Genes: g.2606.peg.1492

75. 3-oxoacyl-[acyl-carrier-protein] synthase (n-C8:0) (3OAS80), EC 2.3.1.86
   proton + Hexanoyl-ACP (n-C6:0ACP) + Malonyl-[acyl-carrier protein] => 3-Oxooctanoyl-[acyl-carrier protein] + acyl carrier protein + carbon dioxide  (cytosol)
   Genes: g.2606.peg.1077 and g.2606.peg.1049

76. 3-oxoacyl-[acyl-carrier-protein] reductase (n-C8:0) (3OAR80), EC 1.1.1.100, 2.3.1.-, 2.3.1.85
   3-Oxooctanoyl-[acyl-carrier protein] + proton + Nicotinamide adenine dinucleotide phosphate - reduced <=> (R)-3-Hydroxyoctanoyl-[acyl-carrier protein] + Nicotinamide adenine dinucleotide phosphate  (cytosol)
   Genes: g.2606.peg.1492

77. 8-methyl-nonanoyl-ACPmalonyl-[acyl-carrier-protein] C-acyltransferase (decarboxylating) (3OAS8M9)
   8-methyl-nonanoyl-ACP + proton + Malonyl-[acyl-carrier protein] => 10-methyl-3-oxo-undecanoyl-ACP + acyl carrier protein + carbon dioxide  (cytosol)
   Genes: g.2606.peg.1077 and g.2606.peg.1049

78. 10-methyl-3-oxo-undecanoyl-ACPNADP+ oxidoreductase (3OAR10M11)
   10-methyl-3-oxo-undecanoyl-ACP + proton + Nicotinamide adenine dinucleotide phosphate - reduced <=> 10-methyl-3-hydroxy-undecanoyl-ACP + Nicotinamide adenine dinucleotide phosphate  (cytosol)
   Genes: g.2606.peg.1492

79. beta-ketoacyl-ACP synthase (KAS14), EC 2.3.1.-, 2.3.1.179, 2.3.1.180
   Acetyl-ACP + proton + Malonyl-[acyl-carrier protein] => acyl carrier protein + Acetoacetyl-ACP + carbon dioxide  (cytosol)
   Genes: g.2606.peg.1077 and g.2606.peg.1049

80. 3-oxoacyl-[acyl-carrier-protein] reductase (n-C4:0) (3OAR40), EC 1.1.1.100
   Acetoacetyl-ACP + proton + Nicotinamide adenine dinucleotide phosphate - reduced <=> (3R)-3-Hydroxyacyl-[acyl-carrier protein] + Nicotinamide adenine dinucleotide phosphate  (cytosol)
   Genes: g.2606.peg.1492

81. 3-hydroxy-palmetoyl-ACP synthesis (KAS_HP)
   2 proton + Malonyl-[acyl-carrier protein] + Myristoyl-ACP (n-C14:0ACP) + Nicotinamide adenine dinucleotide phosphate - reduced => R-3-hydroxypalmitoyl-[acyl-carrier protein] + acyl carrier protein + carbon dioxide + Nicotinamide adenine dinucleotide phosphate  (cytosol)

82. 10-methyl-trans-undec-2-enoyl-ACPNAD+ oxidoreductase (A-specific) (EAR10M11x)
   10-methyl-trans-undec-2-enoyl-ACP + proton + Nicotinamide adenine dinucleotide - reduced => 10-methyl-undecanoyl-ACP + Nicotinamide adenine dinucleotide  (cytosol)
   Genes: g.2606.peg.1551

83. enoyl-[acyl-carrier-protein] reductase (NADH) (n-C12:0) (EAR120x), EC 2.3.1.-
   proton + Nicotinamide adenine dinucleotide - reduced + trans-Dodec-2-enoyl-[acyl-carrier protein] => Dodecanoyl-ACP (n-C12:0ACP) + Nicotinamide adenine dinucleotide  (cytosol)
   Genes: g.2606.peg.1551

84. enoyl-[acyl-carrier-protein] reductase (NADH) (n-C12:1) (EAR121x), EC 1.3.1.9
   proton + Nicotinamide adenine dinucleotide - reduced + trans-3-cis-5-dodecenoyl-[acyl-carrier protein] => cis-dodec-5-enoyl-[acyl-carrier protein] (n-C12:1) + Nicotinamide adenine dinucleotide  (cytosol)

85. 12-methyl-trans-tridec-2-enoyl-ACPNAD+ oxidoreductase (A-specific) (EAR12M13x)
   12-methyl-trans-tridec-2-enoyl-ACP + proton + Nicotinamide adenine dinucleotide - reduced => 12-methyl-tridecanoyl-ACP + Nicotinamide adenine dinucleotide  (cytosol)
   Genes: g.2606.peg.1551

86. enoyl-[acyl-carrier-protein] reductase (NADH) (n-C14:0) (EAR140x), EC 2.3.1.-
   proton + Nicotinamide adenine dinucleotide - reduced + trans-Tetradec-2-enoyl-[acyl-carrier protein] => Myristoyl-ACP (n-C14:0ACP) + Nicotinamide adenine dinucleotide  (cytosol)
   Genes: g.2606.peg.1551

87. enoyl-[acyl-carrier-protein] reductase (NADH) (n-C14:1) (EAR141x), EC 1.3.1.9
   proton + Nicotinamide adenine dinucleotide - reduced + trans-3-cis-7-myristoleoyl-[acyl-carrier protein] => Nicotinamide adenine dinucleotide + cis-tetradec-7-enoyl-[acyl-carrier protein] (n-C14:1)  (cytosol)

88. 14-methyl-trans-pentadec-2-enoyl-ACPNAD+ oxidoreductase (A-specific) (EAR14M15x)
   14-methyl-trans-pentadec-2-enoyl-ACP + proton + Nicotinamide adenine dinucleotide - reduced => 14-methyl-pentadecanoyl-ACP + Nicotinamide adenine dinucleotide  (cytosol)
   Genes: g.2606.peg.1551

89. enoyl-[acyl-carrier-protein] reductase (NADH) (n-C16:0) (EAR160x), EC 1.3.1.9
   proton + Nicotinamide adenine dinucleotide - reduced + trans-Hexadec-2-enoyl-[acyl-carrier protein] => Nicotinamide adenine dinucleotide + Palmitoyl-ACP (n-C16:0ACP)  (cytosol)
   Genes: g.2606.peg.1551

90. enoyl-[acyl-carrier-protein] reductase (NADH) (n-C16:1) (EAR161x), EC 1.3.1.9
   proton + Nicotinamide adenine dinucleotide - reduced + trans-3-cis-9-palmitoleoyl-[acyl-carrier protein] => cis-hexadec-9-enoyl-[acyl-carrier protein] (n-C16:1) + Nicotinamide adenine dinucleotide  (cytosol)

91. enoyl-[acyl-carrier-protein] reductase (NADH) (n-C18:0) (EAR180x), EC 1.3.1.9
   proton + Nicotinamide adenine dinucleotide - reduced + trans-octadec-2-enoyl-[acyl-carrier protein] => Nicotinamide adenine dinucleotide + Octadecanoyl-ACP (n-C18:0ACP)  (cytosol)
   Genes: g.2606.peg.1551

92. enoyl-[acyl-carrier-protein] reductase (NADH) (n-C18:1) (EAR181x), EC 1.3.1.9
   proton + Nicotinamide adenine dinucleotide - reduced + trans-3-cis-11-vacceoyl-[acyl-carrier protein] => Nicotinamide adenine dinucleotide + cis-octadec-11-enoyl-[acyl-carrier protein] (n-C18:1)  (cytosol)

93. enoyl-[acyl-carrier-protein] reductase (NADH) (n-C4:0) (EAR40x), EC 2.3.1.-
   But-2-enoyl-[acyl-carrier protein] + proton + Nicotinamide adenine dinucleotide - reduced => Butyryl-ACP (n-C4:0ACP) + Nicotinamide adenine dinucleotide  (cytosol)
   Genes: g.2606.peg.1551

94. 4-methyl-trans-pent-2-enoyl-ACPNAD+ oxidoreductase (A-specific) (EAR4M5x)
   4-methyl-trans-pent-2-enoyl-ACP + proton + Nicotinamide adenine dinucleotide - reduced => 4-methyl-pentanoyl-ACP + Nicotinamide adenine dinucleotide  (cytosol)
   Genes: g.2606.peg.1551

95. enoyl-[acyl-carrier-protein] reductase (NADH) (n-C6:0) (EAR60x), EC 2.3.1.-
   proton + Nicotinamide adenine dinucleotide - reduced + trans-Hex-2-enoyl-[acyl-carrier protein] => Hexanoyl-ACP (n-C6:0ACP) + Nicotinamide adenine dinucleotide  (cytosol)
   Genes: g.2606.peg.1551

96. 6-methyl-trans-hept-2-enoyl-ACPNAD+ oxidoreductase (A-specific) (EAR6M7x)
   6-methyl-trans-hept-2-enoyl-ACP + proton + Nicotinamide adenine dinucleotide - reduced => 6-methyl-heptanoyl-ACP + Nicotinamide adenine dinucleotide  (cytosol)
   Genes: g.2606.peg.1551

97. enoyl-[acyl-carrier-protein] reductase (NADH) (n-C8:0) (EAR80x), EC 2.3.1.-
   proton + Nicotinamide adenine dinucleotide - reduced + trans-Oct-2-enoyl-[acyl-carrier protein] => Nicotinamide adenine dinucleotide + Octanoyl-ACP (n-C8:0ACP)  (cytosol)
   Genes: g.2606.peg.1551

98. 8-methyl-trans-non-2-enoyl-ACPNAD+ oxidoreductase (A-specific) (EAR8M9x)
   8-methyl-trans-non-2-enoyl-ACP + proton + Nicotinamide adenine dinucleotide - reduced => 8-methyl-nonanoyl-ACP + Nicotinamide adenine dinucleotide  (cytosol)
   Genes: g.2606.peg.1551

99. fatty-acid--CoA ligase (tetradecanoate) (FACOAL140)
   ATP + Coenzyme A + tetradecanoate (n-C14:0) <=> AMP + Diphosphate + Tetradecanoyl-CoA (n-C14:0CoA)  (cytosol)
   Genes: g.2606.peg.1490 or g.2606.peg.791

100. fatty-acid--CoA ligase (hexadecanoate) (FACOAL160), EC 6.2.1.3
   ATP + Coenzyme A + Hexadecanoate (n-C16:0) <=> AMP + Palmitoyl-CoA (n-C16:0CoA) + Diphosphate  (cytosol)
   Genes: g.2606.peg.1490 or g.2606.peg.791

101. Fatty-Acid- Coenzyme A Ligase (Hexadecenoate) (FACOAL161)
   ATP + Coenzyme A + Hexadecenoate (n-C16:1) <=> AMP + Hexadecenoyl-CoA (n-C16:1CoA) + Diphosphate  (cytosol)
   Genes: g.2606.peg.1490 or g.2606.peg.791

102. fatty-acid--CoA ligase (octadecanoate) (FACOAL180), EC 6.2.1.3
   ATP + Coenzyme A + octadecanoate (n-C18:0) <=> AMP + Diphosphate + Stearoyl-CoA (n-C18:0CoA)  (cytosol)
   Genes: g.2606.peg.791 or g.2606.peg.1490

103. fatty-acid--CoA ligase (octadecenoate) (FACOAL181)
   ATP + Coenzyme A + octadecenoate (n-C18:1) <=> AMP + Octadecenoyl-CoA (n-C18:1CoA) + Diphosphate  (cytosol)
   Genes: g.2606.peg.1490 or g.2606.peg.791

104. fatty-acid--CoA ligase (ANTEISO15) (FACOALAI15)
   ATP + Coenzyme A + Fatty acid (Anteiso-C15:0) <=> fa4coa,Anteiso-C15:0 CoA Anteisopentadecanoyl-CoA + AMP + Diphosphate  (cytosol)
   Genes: g.2606.peg.791 or g.2606.peg.1490

105. fatty-acid--CoA ligase (ANTEISO17) (FACOALAI17)
   ATP + Coenzyme A + Fatty acid (Anteiso-C17:0) <=> fa12coa,Anteiso-C17:0 CoA Anteisoheptadecanoyl-CoA + AMP + Diphosphate  (cytosol)
   Genes: g.2606.peg.1490 or g.2606.peg.791

106. fatty-acid--CoA ligase (ISO14) (FACOALI14)
   ATP + Coenzyme A + Fatty acid (Iso-C14:0) <=> AMP + fa1coa,Iso-C14:0 CoA Isotetradecanoyl-CoA + Diphosphate  (cytosol)
   Genes: g.2606.peg.1490 or g.2606.peg.791

107. fatty-acid--CoA ligase (ISO15) (FACOALI15)
   ATP + Coenzyme A + Fatty acid (Iso-C15:0) <=> AMP + fa3coa,Iso-C15:0 CoA Isopentadecanoyl-CoA + Diphosphate  (cytosol)
   Genes: g.2606.peg.1490 or g.2606.peg.791

108. fatty-acid--CoA ligase (ISO16) (FACOALI16)
   ATP + Coenzyme A + Fatty acid (iso-C16:0) <=> AMP + fa6coa,Iso-C16:0 CoA Isohexadecanoyl-CoA + Diphosphate  (cytosol)
   Genes: g.2606.peg.791 or g.2606.peg.1490

109. fatty-acid--CoA ligase (ISO17) (FACOALI17)
   ATP + Coenzyme A + Fatty acid (Iso-C17:0) <=> AMP + fa11coa, Iso-C17:0 CoA Isoheptadecanoyl-CoA + Diphosphate  (cytosol)
   Genes: g.2606.peg.1490 or g.2606.peg.791

Genes: g.2606.peg.1492, g.2606.peg.1077, g.2606.peg.1049, g.2606.peg.1551, g.2606.peg.1490, g.2606.peg.791